One subsystem of 2016_01_18_meoh_models (marichards/methanococcus), a genome-scale metabolic model of an organism or community that the file does not name: 7 reactions.

- H2O + Succinylbenzoate ⇌ SHCHC in the cytosol. O-succinylbenzoate-CoA synthase (EC 4.2.1.-, 4.2.1.113), no gene assigned.
- H+ + CoA + ATP + Succinylbenzoate ⇌ PPi + AMP + Succinylbenzoyl-CoA in the cytosol. O-Succinylbenzoate:CoA ligase (AMP-forming) (EC 6.2.1.26), no gene assigned.
- H+ + Succinylbenzoyl-CoA → H2O + 1,4-Dihydroxy-2-naphthoyl-CoA in the cytosol. rxn05024 (EC 4.1.3.36), no gene assigned.
- Chorismate ⇌ Isochorismate in the cytosol. Chorismate hydroxymutase (EC 5.4.4.2, 5.4.99.6), no gene assigned.
- H+ + 2-Oxoglutarate + Isochorismate → CO2 + 2-Succinyl-5-enolpyruvyl-6-hydroxy-3-cyclohexene-1-carboxylate in the cytosol. 2-succinyl-5-enolpyruvyl-6-hydroxy-3-cyclohexene-1-carboxylate (EC 2.2.1.9), no gene assigned.
- 2-Succinyl-5-enolpyruvyl-6-hydroxy-3-cyclohexene-1-carboxylate → Pyruvate + SHCHC in the cytosol. 2-succinyl-6-hydroxy-2,4-cyclohexadiene-1-carboxylate synthase (EC 4.2.99.20), no gene assigned.
- CoA + 1-4-Dihydroxy-2-naphthoate → Succinylbenzoyl-CoA in the cytosol. O-Succinylbenzoyl-CoA 1,4-dihydroxy-2-naphthoate-lyase (EC 4.1.3.36), no gene assigned.

Subsystem: Menaquinone and Phylloquinone Biosynthesis